Vitamins and Cofactor Biosynthesis in Acinetobacter pittii PHEA 2
Subsystem of EMBL GEMs Acinetobacter pittii PHEA 2, a genome-scale metabolic model of Acinetobacter pittii PHEA 2. It holds 5 reactions and 3 genes.
The model file names no subsystems; reactions are grouped by the subsystem or pathway that their identifiers have in BiGG, VMH, KEGG or MetaCyc, so a group may be only a fragment of its pathway.

- CoA + H2O -> 2 H+ + Pantetheine 4'-phosphate + Adenosine 3',5'-bisphosphate in the cytosol. Acyl Carrier Protein Synthase (EC 3.6.1.-), encoded by YP_004997815.1.
- 4-Amino-5-hydroxymethyl-2-methylpyrimidine + CTP -> 4-Amino-2-methyl-5-phosphomethylpyrimidine + CDP + H+ in the cytosol. Hydroxymethylpyrimidine kinase (CTP), encoded by YP_004996201.1.
- 4-Amino-5-hydroxymethyl-2-methylpyrimidine + UTP -> 4-Amino-2-methyl-5-phosphomethylpyrimidine + H+ + UDP in the cytosol. Hydroxymethylpyrimidine kinase (UTP), encoded by YP_004996201.1.
- 4-Amino-5-hydroxymethyl-2-methylpyrimidine + GTP -> 4-Amino-2-methyl-5-phosphomethylpyrimidine + GDP + H+ in the cytosol. Hydroxymethylpyrimidine kinase (GTP), encoded by YP_004996201.1.
- D-4'-Phosphopantothenate + CTP + L-Cysteine -> N-((R)-4-Phosphopantothenoyl)-L-cysteine + CDP + H+ + Phosphate in the cytosol. Phosphopantothenate-cysteine ligase (EC 6.3.2.5), encoded by YP_004996645.1.